SRR9220767.asm1 (Gibbons-Lab/2021_microbiome_course_data): NAD Metabolism
Organism: an organism or community that the file does not name
3 reactions and 3 genes.
The model file names no subsystems; reactions are grouped by the subsystem or pathway that their identifiers have in BiGG, VMH, KEGG or MetaCyc, so a group may be only a fragment of its pathway.

reaction | equation | compartment | EC | gene rule | PMID
NADS2: Nicotinate-mononucleotide adenylyltransferase | ATP + Deamino-NAD+ + L-Glutamine + H2O → AMP + L-Glutamate + H+ + NAD+ + Diphosphate | cytosol | 6.3.5.1 | k141_41_199 | -
PNP: Purine nucleoside phosphorylase | Phosphate + N Ribosylnicotinamide ⇌ H+ + Nicotinamide + Alpha-D-Ribose 1-phosphate | cytosol | 2.4.2.1 | k141_20_66 or k141_20_67 | -
NP1: Nucleotide phosphatase | H+ + Nicotinate + Alpha-D-Ribose 1-phosphate → Nicotinate D-ribonucleoside + Phosphate | cytosol | 2.4.2.1 | k141_20_66 | -